Nucleotide Metabolism in an organism or community that the file does not name
Subsystem of lane121s003951_bin.1.p (franciscozorrilla/soil_auxo), a genome-scale metabolic model of an organism or community that the file does not name. It holds 4 reactions and 1 gene.
The model file names no subsystems; reactions are grouped by the subsystem or pathway that their identifiers have in BiGG, VMH, KEGG or MetaCyc, so a group may be only a fragment of its pathway.

reaction | equation | compartment | EC | gene rule | PMID
GLUTRS_3: Glutamyl-tRNA synthetase | ATP + L-Glutamate + TRNA (Glu) → AMP + L-Glutamyl-tRNA(Glu) + Diphosphate | cytosol | - | - | -
MCSNAH: 5-Methylcytosine aminohydrolase | 5-Methylcytosine + H2O + H+ → Ammonium + Thymine | cytosol | 3.5.4.1 | NODE_27_length_59006_cov_164_394899_38 | -
NADKd: NAD kinase dTTP | DTTP + NAD+ ⇌ DTDP + NADP+ + H+ | cytosol | - | - | -
PUNP2_1: Purine-nucleoside phosphorylase (Deoxyadenosine) | Deoxyadenosine + Phosphate ⇌ 2-Deoxy-D-ribose 1-phosphate + Adenine | cytosol | - | - | -